Latilactobacillus_curvatus_ELA204098_testmultiplegenomes (TheMEMOLab/SalmonMicrobialGenomeAtlas_SMGA): Reactions with no subsystem (part 2 of 2)
Organism: Latilactobacillus curvatus
198 reactions and 173 genes.

- H2O + 1,6-anhydrous-N-Acetylmuramyl-tripeptide <-> L-alanine-D-glutamate-meso-2,6-diaminoheptanedioate + 1,6-anhydrous-N-Acetylmuramate in the cytosol. anhydrous N Acetylmuramyl tripeptide amidase, encoded by Latilactobacillus_curvatus_ELA204098__testmultiplegenomes.RAST.CDS.1806 or Latilactobacillus_curvatus_ELA204098__testmultiplegenomes.RAST.CDS.1318.
- H2O + 1,6-anhydrous-N-Acetylmuramyl-tetrapeptide <-> 1,6-anhydrous-N-Acetylmuramate + L-alanine-D-glutamate-meso-2,6-diaminoheptanedioate-D-alanine in the cytosol. anhydrous N Acetylmuramyl tetrapeptide amidase, encoded by Latilactobacillus_curvatus_ELA204098__testmultiplegenomes.RAST.CDS.1318 or Latilactobacillus_curvatus_ELA204098__testmultiplegenomes.RAST.CDS.1806.
- ATP + 1,2-Diacyl-sn-glycerol (didodecanoyl, n-C12:0) -> ADP + 1,2-didodecanoyl-sn-glycerol 3-phosphate in the cytosol. diacylglycerol kinase n C12 0 (EC 2.7.1.107), encoded by Latilactobacillus_curvatus_ELA204098__testmultiplegenomes.RAST.CDS.1738.
- CTP + 1,2-didodecanoyl-sn-glycerol 3-phosphate -> H+ + Diphosphate + CDP-1,2-didodecanoylglycerol in the cytosol. CDP diacylglycerol synthetase n C12 0 (EC 2.7.7.41), encoded by Latilactobacillus_curvatus_ELA204098__testmultiplegenomes.RAST.CDS.1237.
- ATP + 1,2-Diacyl-sn-glycerol (ditetradecanoyl, n-C14:0) -> ADP + 1,2-ditetradecanoyl-sn-glycerol 3-phosphate in the cytosol. diacylglycerol kinase n C14 0 (EC 2.7.1.107), encoded by Latilactobacillus_curvatus_ELA204098__testmultiplegenomes.RAST.CDS.1738.
- CTP + 1,2-ditetradecanoyl-sn-glycerol 3-phosphate -> H+ + Diphosphate + CDP-1,2-ditetradecanoylglycerol in the cytosol. CDP diacylglycerol synthetase n C14 0 (EC 2.7.7.41), encoded by Latilactobacillus_curvatus_ELA204098__testmultiplegenomes.RAST.CDS.1237.
- ATP + 1,2-Diacyl-sn-glycerol (ditetradec-7-enoyl, n-C14:1) -> ADP + 1,2-ditetradec-7-enoyl-sn-glycerol 3-phosphate in the cytosol. diacylglycerol kinase n C14 1 (EC 2.7.1.107), encoded by Latilactobacillus_curvatus_ELA204098__testmultiplegenomes.RAST.CDS.1738.
- CTP + 1,2-ditetradec-7-enoyl-sn-glycerol 3-phosphate -> H+ + Diphosphate + CDP-1,2-ditetradec-7-enoylglycerol in the cytosol. CDP diacylglycerol synthetase n C14 1 (EC 2.7.7.41), encoded by Latilactobacillus_curvatus_ELA204098__testmultiplegenomes.RAST.CDS.1237.
- ATP + 1,2-Diacyl-sn-glycerol (dihexadecanoyl, n-C16:0) -> ADP + 1,2-dihexadecanoyl-sn-glycerol 3-phosphate in the cytosol. diacylglycerol kinase n C16 0 (EC 2.7.1.107), encoded by Latilactobacillus_curvatus_ELA204098__testmultiplegenomes.RAST.CDS.1738.
- CTP + 1,2-dihexadecanoyl-sn-glycerol 3-phosphate -> H+ + Diphosphate + CDP-1,2-dihexadecanoylglycerol in the cytosol. CDP diacylglycerol synthetase n C16 0 (EC 2.7.7.41), encoded by Latilactobacillus_curvatus_ELA204098__testmultiplegenomes.RAST.CDS.1237.
- ATP + 1,2-Diacyl-sn-glycerol (dihexadec-9-enoyl, n-C16:1) -> ADP + 1,2-dihexadec-9-enoyl-sn-glycerol 3-phosphate in the cytosol. diacylglycerol kinase n C16 1 (EC 2.7.1.107), encoded by Latilactobacillus_curvatus_ELA204098__testmultiplegenomes.RAST.CDS.1738.
- CTP + 1,2-dihexadec-9-enoyl-sn-glycerol 3-phosphate -> H+ + Diphosphate + CDP-1,2-dihexadec-9-enoylglycerol in the cytosol. CDP diacylglycerol synthetase n C16 1 (EC 2.7.7.41), encoded by Latilactobacillus_curvatus_ELA204098__testmultiplegenomes.RAST.CDS.1237.
- ATP + 1,2-Diacyl-sn-glycerol (dioctadecanoyl, n-C18:0) -> ADP + 1,2-dioctadecanoyl-sn-glycerol 3-phosphate in the cytosol. diacylglycerol kinase n C18 0 (EC 2.7.1.107), encoded by Latilactobacillus_curvatus_ELA204098__testmultiplegenomes.RAST.CDS.1738.
- CTP + 1,2-dioctadecanoyl-sn-glycerol 3-phosphate -> H+ + Diphosphate + CDP-1,2-dioctadecanoylglycerol in the cytosol. CDP diacylglycerol synthetase n C18 0 (EC 2.7.7.41), encoded by Latilactobacillus_curvatus_ELA204098__testmultiplegenomes.RAST.CDS.1237.
- ATP + 1,2-Diacyl-sn-glycerol (dioctadec-11-enoyl, n-C18:1) <-> ADP + 1,2-dioctadec-11-enoyl-sn-glycerol 3-phosphate in the cytosol. diacylglycerol kinase n C18 1 (EC 2.7.1.107), encoded by Latilactobacillus_curvatus_ELA204098__testmultiplegenomes.RAST.CDS.1738.
- CTP + 1,2-dioctadec-11-enoyl-sn-glycerol 3-phosphate -> H+ + Diphosphate + CDP-1,2-dioctadec-11-enoylglycerol in the cytosol. CDP diacylglycerol synthetase n C18 1 (EC 2.7.7.41), encoded by Latilactobacillus_curvatus_ELA204098__testmultiplegenomes.RAST.CDS.1237.
- Enterochelin + Iron (Fe3+) -> Fe-enterobactin in the extracellular space. enterobactin FeIII binding spontaneous, encoded by unknown gene.
- ATP + Heptosyl-heptosyl-kdo2-lipidA -> ADP + 4 H+ + Phospho-heptosyl-heptosyl-kdo2-lipidA in the cytosol. LPS heptose kinase I LPS core synthesis, encoded by unknown gene.
- ADP-L-glycero-D-manno-heptose + Phospho-heptosyl-heptosyl-kdo2-lipidA -> ADP + Heptosyl-phospho-heptosyl-heptosyl-kdo2-lipidA in the cytosol. heptosyltransferase III LPS core synthesis, encoded by unknown gene.
- ATP + Heptosyl-phospho-heptosyl-heptosyl-kdo2-lipidA -> ADP + H+ + Phospho-heptosyl-phospho-heptosyl-heptosyl-kdo2-lipidA in the cytosol. LPS heptose kinase II LPS core synthesis, encoded by unknown gene.
- CMP-3-deoxy-D-manno-octulosonate + Phospho-heptosyl-phospho-heptosyl-heptosyl-kdo2-lipidA -> H+ + CMP + Kdo-phospho-heptosyl-phospho-heptosyl-heptosyl-kdo2-lipidA in the cytosol. 3 deoxy D manno octulosonic acid transferase III LPS core biosynthesis, encoded by unknown gene.
- 4 H+ + DTDP-L-rhamnose + Kdo-phospho-heptosyl-phospho-heptosyl-heptosyl-kdo2-lipidA -> DTDP + Inner core oligosaccharide lipid A (E coli) in the cytosol. rhamnosyltransferase I LPS core biosynthesis, encoded by unknown gene.
- UDPglucose + Inner core oligosaccharide lipid A (E coli) -> 4 H+ + UDP + Glucosyl-inner core oligosaccharide lipid A in the cytosol. glucosyltransferase I LPS core synthesis, encoded by unknown gene.
- UDPglucose + Glucosyl-inner core oligosaccharide lipid A -> UDP + Galactosyl-glucosyl-inner core oligosaccharide lipid A in the cytosol. galactosyltransferase I LPS core synthesis, encoded by unknown gene.
- UDPglucose + Galactosyl-glucosyl-inner core oligosaccharide lipid A -> UDP + Glucosyl-galactosyl-glucosyl-inner core oligosaccharide lipid A in the cytosol. glucosyltransferase II LPS core synthesis, encoded by unknown gene.
- UDPglucose + Glucosyl-galactosyl-glucosyl-inner core oligosaccharide lipid A -> UDP + Glucosyl-glucosyl-galactosyl-glucosyl-inner core oligosaccharide lipid A in the cytosol. glucosyltransferase III LPS core synthesis, encoded by unknown gene.
- ADP-L-glycero-D-manno-heptose + Glucosyl-glucosyl-galactosyl-glucosyl-inner core oligosaccharide lipid A -> ADP + Core oligosaccharide lipid A in the cytosol. heptosyltransferase IV LPS core synthesis, encoded by unknown gene.
- L-Lactate + Ubiquinone-8 -> Pyruvate + Ubiquinol-8 in the cytosol. lactate oxidation (EC 1.1.2.3), encoded by Latilactobacillus_curvatus_ELA204098__testmultiplegenomes.RAST.CDS.1436.
- H2O + 2-tetradec-7-enoyl-sn-glycerol 3-phosphate -> 2 H+ + Glycerol 3-phosphate + Tetradecenoate (n-C14:1) in the cytosol. Lysophospholipase L2 2 acylglycerophosphotidate n C14 1 (EC 3.1.1.5), encoded by Latilactobacillus_curvatus_ELA204098__testmultiplegenomes.RAST.CDS.1834 or Latilactobacillus_curvatus_ELA204098__testmultiplegenomes.RAST.CDS.1833.
- H2O + 2-Acyl-sn-glycero-3-phosphoethanolamine (n-C14:1) -> H+ + Sn-Glycero-3-phosphoethanolamine + Tetradecenoate (n-C14:1) in the cytosol. Lysophospholipase L2 2 acylglycerophosphoethanolamine n C14 1 (EC 3.1.1.5), encoded by Latilactobacillus_curvatus_ELA204098__testmultiplegenomes.RAST.CDS.1833 or Latilactobacillus_curvatus_ELA204098__testmultiplegenomes.RAST.CDS.1834.
- H2O + 2-Acyl-sn-glycero-3-phosphoglycerol (n-C14:1) -> H+ + Tetradecenoate (n-C14:1) + Glycerophosphoglycerol in the cytosol. Lysophospholipase L2 2 acylglycerophosphoglycerol n C14 1 (EC 3.1.1.5), encoded by Latilactobacillus_curvatus_ELA204098__testmultiplegenomes.RAST.CDS.1833 or Latilactobacillus_curvatus_ELA204098__testmultiplegenomes.RAST.CDS.1834.
- H2O + Two disacharide linked murein units, pentapeptide crosslinked tetrapeptide (A2pm->D-ala) (middle of chain) <-> D-Alanine + Two disacharide linked murein units, tetrapeptide corsslinked tetrapeptide (A2pm->D-ala) (middle of chain) in the cytosol. murein D D carboxypeptidase murein5px4p periplasm (EC 3.4.16.4), encoded by Latilactobacillus_curvatus_ELA204098__testmultiplegenomes.RAST.CDS.915 or Latilactobacillus_curvatus_ELA204098__testmultiplegenomes.RAST.CDS.213.
- H2O + Two linked disacharide pentapeptide and tetrapeptide murein units (uncrosslinked, middle of chain) <-> D-Alanine + Two linked disacharide tetrapeptide murein units (uncrosslinked, middle of chain) in the cytosol. murein D D carboxypeptidase murein5p4p periplasm (EC 3.4.16.4), encoded by Latilactobacillus_curvatus_ELA204098__testmultiplegenomes.RAST.CDS.213 or Latilactobacillus_curvatus_ELA204098__testmultiplegenomes.RAST.CDS.915.
- H2O + UDP-N-acetylmuramoyl-L-alanyl-D-gamma-glutamyl-meso-2,6-diaminopimelate-D-alanine <-> D-Alanine + UDP-N-acetylmuramoyl-L-alanyl-D-gamma-glutamyl-meso-2,6-diaminopimelate in the cytosol. UDP N acetylmuramoyl L alanyl D gamma glutamyl meso 2 6 diaminopimelate D alanine L D carboxypeptidase, encoded by Latilactobacillus_curvatus_ELA204098__testmultiplegenomes.RAST.CDS.1018.
- 45 ATP + 45 D-Alanine + prl45tca -> 90 H+ + 45 Diphosphate + 45 AMP + prl45tcaala in the cytosol. D alanine polyphosphoribitol ligase (EC 6.1.1.13), encoded by Latilactobacillus_curvatus_ELA204098__testmultiplegenomes.RAST.CDS.301 and Latilactobacillus_curvatus_ELA204098__testmultiplegenomes.RAST.CDS.303 and Latilactobacillus_curvatus_ELA204098__testmultiplegenomes.RAST.CDS.304 and Latilactobacillus_curvatus_ELA204098__testmultiplegenomes.RAST.CDS.302.
- 24 ATP + 24 D-Alanine + palmtca1 -> 48 H+ + 24 Diphosphate + 24 AMP + palmtcaala_D in the cytosol. palmitoyl lipoteichoic acid synthesis n24 unlinked D alanine substituted, encoded by Latilactobacillus_curvatus_ELA204098__testmultiplegenomes.RAST.CDS.304.
- 24 ATP + 24 D-Alanine + myrstca1 -> 50 H+ + 24 Diphosphate + 24 AMP + myrstcaala_D in the cytosol. myristoyl lipoteichoic acid synthesis n24 unlinked D alanine substituted, encoded by Latilactobacillus_curvatus_ELA204098__testmultiplegenomes.RAST.CDS.304.
- 24 ATP + 24 D-Alanine + sttca1 -> 48 H+ + 24 Diphosphate + 24 AMP + sttcaala_D in the cytosol. stearoyl lipoteichoic acid synthesis n24 unlinked D alanine substituted, encoded by Latilactobacillus_curvatus_ELA204098__testmultiplegenomes.RAST.CDS.304.
- 24 ATP + 24 D-Alanine + i17tca1 -> 48 H+ + 24 Diphosphate + 24 AMP + i17tcaala_D in the cytosol. isoheptadecanoyl lipoteichoic acid synthesis n24 unlinked D alanine substituted, encoded by Latilactobacillus_curvatus_ELA204098__testmultiplegenomes.RAST.CDS.304.
- 24 ATP + 24 D-Alanine + ai17tca1 -> 48 H+ + 24 Diphosphate + 24 AMP + ai17tcaala_D in the cytosol. anteisoheptadecanoyl lipoteichoic acid synthesis n24 unlinked D alanine substituted, encoded by Latilactobacillus_curvatus_ELA204098__testmultiplegenomes.RAST.CDS.304.
- 24 ATP + 24 D-Alanine + i14tca1 -> 48 H+ + 24 Diphosphate + 24 AMP + i14tcaala_D in the cytosol. isotetradecanoyl lipoteichoic acid synthesis n24 unlinked D alanine substituted, encoded by Latilactobacillus_curvatus_ELA204098__testmultiplegenomes.RAST.CDS.304.
- 24 ATP + 24 D-Alanine + i15tca1 -> 48 H+ + 24 Diphosphate + 24 AMP + i15tcaala_D in the cytosol. isopentadecanoyl lipoteichoic acid synthesis n24 unlinked D alanine substituted, encoded by Latilactobacillus_curvatus_ELA204098__testmultiplegenomes.RAST.CDS.304.
- 24 ATP + 24 D-Alanine + ai15tca1 -> 47 H+ + 24 Diphosphate + 24 AMP + ai15tcaala_D in the cytosol. anteisopentadecanoyl lipoteichoic acid synthesis n24 unlinked D alanine substituted, encoded by Latilactobacillus_curvatus_ELA204098__testmultiplegenomes.RAST.CDS.304.
- 24 ATP + 24 D-Alanine + i16tca1 -> 48 H+ + 24 Diphosphate + 24 AMP + i16tcaala_D in the cytosol. isohexadecanoyl lipoteichoic acid synthesis n24 unlinked D alanine substituted, encoded by Latilactobacillus_curvatus_ELA204098__testmultiplegenomes.RAST.CDS.304.
- H2O + Three disacharide linked murein units (tetrapeptide crosslinked tetrapeptide (A2pm->D-ala) & tetrapeptide corsslinked tetrapeptide (A2pm->D-ala)) (middle of chain) <-> Three disacharide linked murein units (tetrapeptide crosslinked tetrapeptide (A2pm->D-ala), one uncrosslinked tetrapaptide) (middle of chain) in the cytosol. murein D D endopeptidase murein4px4px4p periplasm, encoded by Latilactobacillus_curvatus_ELA204098__testmultiplegenomes.RAST.CDS.915 or Latilactobacillus_curvatus_ELA204098__testmultiplegenomes.RAST.CDS.213.
- Phosphate + Maltoheptaose -> D-Glucose 1-phosphate + Maltohexaose in the cytosol. Maltodextrin phosphorylase maltoheptaose, encoded by unknown gene.
- H+ + Nicotinamide adenine dinucleotide - reduced + 2-Demethylmenaquinone 8 -> Nicotinamide adenine dinucleotide + 2-Demethylmenaquinol 8 in the cytosol. quinone reductase (EC 1.6.5.2, 1.6.5.3), encoded by Latilactobacillus_curvatus_ELA204098__testmultiplegenomes.RAST.CDS.996 or Latilactobacillus_curvatus_ELA204098__testmultiplegenomes.RAST.CDS.1940.
- H2O + DIMP C10H12N4O7P -> Phosphate + Deoxyinosine in the cytosol. 5 nucleotidase dIMP periplasm (EC 3.1.3.5), encoded by Latilactobacillus_curvatus_ELA204098__testmultiplegenomes.RAST.CDS.364.
- H+ + GMP + DATP <-> GDP + DADP in the cytosol. Guanylate kinase, encoded by Latilactobacillus_curvatus_ELA204098__testmultiplegenomes.RAST.CDS.527 or Latilactobacillus_curvatus_ELA204098__testmultiplegenomes.RAST.CDS.1784.
- H2O + salc6p -> D-Glucose 6-phosphate + 2 Hydroxymethyl phenol in the cytosol. 6 phospho beta glucosidase, encoded by Latilactobacillus_curvatus_ELA204098__testmultiplegenomes.RAST.CDS.1289 or Latilactobacillus_curvatus_ELA204098__testmultiplegenomes.RAST.CDS.998 or Latilactobacillus_curvatus_ELA204098__testmultiplegenomes.RAST.CDS.1816 or Latilactobacillus_curvatus_ELA204098__testmultiplegenomes.RAST.CDS.1635.
- Nicotinamide adenine dinucleotide + DTTP -> H+ + Nicotinamide adenine dinucleotide phosphate + DTDP in the cytosol. NAD kinase dTTP (EC 2.7.1.23), encoded by Latilactobacillus_curvatus_ELA204098__testmultiplegenomes.RAST.CDS.1131.
- S-Adenosyl-L-methionine + 2-Demethylmenaquinone 8 -> H+ + S-Adenosyl-L-homocysteine + Menaquinone 8 in the cytosol. S adenosylmethione 2 demethylmenaquinone methyltransferase, encoded by unknown gene.
- L-Lactate + Menaquinone 8 -> Pyruvate + Menaquinol 8 in the cytosol. L Lactate dehydrogenase menaquinone (EC 1.1.2.3), encoded by Latilactobacillus_curvatus_ELA204098__testmultiplegenomes.RAST.CDS.1436.
- H+ + Nicotinamide adenine dinucleotide - reduced + Menaquinone 8 -> Nicotinamide adenine dinucleotide + Menaquinol 8 in the cytosol. NADH dehydrogenase menaquinone 8 0 protons (EC 1.6.5.3), encoded by Latilactobacillus_curvatus_ELA204098__testmultiplegenomes.RAST.CDS.996 or Latilactobacillus_curvatus_ELA204098__testmultiplegenomes.RAST.CDS.1940.
- ATP + 12dihdglyc <-> ADP + pai17 in the cytosol. isoheptadecanoyl Diacylglycerol kinase (EC 2.7.1.107), encoded by Latilactobacillus_curvatus_ELA204098__testmultiplegenomes.RAST.CDS.1738.
- CTP + pai17 -> H+ + Diphosphate + cdpdihpdecg in the cytosol. isoheptadecanoyl phosphatidate cytidylyltransferase (EC 2.7.7.41), encoded by Latilactobacillus_curvatus_ELA204098__testmultiplegenomes.RAST.CDS.1237.
- ATP + 12daihdglyc <-> ADP + paai17 in the cytosol. anteisoheptadecanoyl Diacylglycerol kinase (EC 2.7.1.107), encoded by Latilactobacillus_curvatus_ELA204098__testmultiplegenomes.RAST.CDS.1738.
- CTP + paai17 -> H+ + Diphosphate + cdpdaihpdecg in the cytosol. anteisoheptadecanoyl phosphatidate cytidylyltransferase (EC 2.7.7.41), encoded by Latilactobacillus_curvatus_ELA204098__testmultiplegenomes.RAST.CDS.1237.
- ATP + 12ditdglyc <-> ADP + pai14 in the cytosol. isotetradecanoyl Diacylglycerol kinase (EC 2.7.1.107), encoded by Latilactobacillus_curvatus_ELA204098__testmultiplegenomes.RAST.CDS.1738.
- CTP + pai14 -> H+ + Diphosphate + cdpditdecg in the cytosol. isotetradecanoyl phosphatidate cytidylyltransferase (EC 2.7.7.41), encoded by Latilactobacillus_curvatus_ELA204098__testmultiplegenomes.RAST.CDS.1237.
- ATP + 12dipdglyc <-> ADP + pai15 in the cytosol. isopentadecanoyl Diacylglycerol kinase (EC 2.7.1.107), encoded by Latilactobacillus_curvatus_ELA204098__testmultiplegenomes.RAST.CDS.1738.
- CTP + pai15 -> H+ + Diphosphate + cdpdipdecg in the cytosol. isopentadecanoyl phosphatidate cytidylyltransferase (EC 2.7.7.41), encoded by Latilactobacillus_curvatus_ELA204098__testmultiplegenomes.RAST.CDS.1237.
- ATP + 12daipdglyc <-> ADP + paai15 in the cytosol. anteisopentadecanoyl Diacylglycerol kinase (EC 2.7.1.107), encoded by Latilactobacillus_curvatus_ELA204098__testmultiplegenomes.RAST.CDS.1738.
- CTP + paai15 -> H+ + Diphosphate + cdpdaipdecg in the cytosol. anteisopentadecanoyl phosphatidate cytidylyltransferase (EC 2.7.7.41), encoded by Latilactobacillus_curvatus_ELA204098__testmultiplegenomes.RAST.CDS.1237.
- ATP + 12dixdglyc -> ADP + pai16 in the cytosol. isohexadecanoyl Diacylglycerol kinase (EC 2.7.1.107), encoded by Latilactobacillus_curvatus_ELA204098__testmultiplegenomes.RAST.CDS.1738.
- CTP + pai16 -> H+ + Diphosphate + cdpdihdecg in the cytosol. isohexadecanoyl phosphatidate cytidylyltransferase (EC 2.7.7.41), encoded by Latilactobacillus_curvatus_ELA204098__testmultiplegenomes.RAST.CDS.1237.
- 24 UDP-N-acetyl-D-glucosamine + palmtca1 <-> 24 UDP + palmtcaacgam in the cytosol. palmitoyl lipoteichoic acid synthesis n24 linked N acetylglucosamine substituted (EC 2.7.8.-), encoded by Latilactobacillus_curvatus_ELA204098__testmultiplegenomes.RAST.CDS.335.
- 24 UDP-N-acetyl-D-glucosamine + myrstca1 <-> 24 UDP + myrstcaacgam in the cytosol. myristoyl lipoteichoic acid synthesis n24 linked N acetylglucosamine substituted (EC 2.7.8.-), encoded by Latilactobacillus_curvatus_ELA204098__testmultiplegenomes.RAST.CDS.335.
- 24 UDP-N-acetyl-D-glucosamine + sttca1 <-> 24 UDP + sttcaacgam in the cytosol. stearoyl lipoteichoic acid synthesis n24 linked N acetylglucosamine substituted (EC 2.7.8.-), encoded by Latilactobacillus_curvatus_ELA204098__testmultiplegenomes.RAST.CDS.335.
- 24 UDP-N-acetyl-D-glucosamine + i14tca1 <-> 24 UDP + i14tcaacgam in the cytosol. isotetradecanoyl lipoteichoic acid synthesis n24 linked N acetylglucosamine substituted (EC 2.7.8.-), encoded by Latilactobacillus_curvatus_ELA204098__testmultiplegenomes.RAST.CDS.335.
- 24 UDP-N-acetyl-D-glucosamine + i15tca1 <-> 24 UDP + i15tcaacgam in the cytosol. isopentadecanoyl lipoteichoic acid synthesis n24 linked N acetylglucosamine substituted (EC 2.7.8.-), encoded by Latilactobacillus_curvatus_ELA204098__testmultiplegenomes.RAST.CDS.335.
- 24 UDP-N-acetyl-D-glucosamine + ai15tca1 <-> 24 UDP + ai15tcaacgam in the cytosol. anteisopentadecanoyl lipoteichoic acid synthesis n24 linked N acetylglucosamine substituted (EC 2.7.8.-), encoded by Latilactobacillus_curvatus_ELA204098__testmultiplegenomes.RAST.CDS.335.
- 24 UDP-N-acetyl-D-glucosamine + i16tca1 <-> 24 UDP + i16tcaacgam in the cytosol. isohexadecanoyl lipoteichoic acid synthesis n24 linked N acetylglucosamine substituted (EC 2.7.8.-), encoded by Latilactobacillus_curvatus_ELA204098__testmultiplegenomes.RAST.CDS.335.
- O2 + 2 2-Octaprenylphenol -> 2 2-Octaprenyl-6-hydroxyphenol in the cytosol. 2 octaprenylphenol hydroxylase, encoded by unknown gene.
- H2O + alaasp <-> L-Aspartate + L-Alanine in the cytosol. RXN0 6975c (EC 3.4.13.18), encoded by Latilactobacillus_curvatus_ELA204098__testmultiplegenomes.RAST.CDS.1705.
- H2O + H+ + metala <-> L-Methionine + L-Alanine in the cytosol. methionyl aminopeptidase, encoded by Latilactobacillus_curvatus_ELA204098__testmultiplegenomes.RAST.CDS.1705.
- H2O + alagln <-> L-Glutamine + L-Alanine in the cytosol. RXN0 6976c (EC 3.4.13.18), encoded by Latilactobacillus_curvatus_ELA204098__testmultiplegenomes.RAST.CDS.1705.
- H2O + alaglu <-> L-Glutamate + L-Alanine in the cytosol. methionyl aminopeptidase, encoded by Latilactobacillus_curvatus_ELA204098__testmultiplegenomes.RAST.CDS.1705.
- H2O + L-alanylglycine <-> L-Alanine + Glycine in the cytosol. RXN0 6977c (EC 3.4.13.18), encoded by Latilactobacillus_curvatus_ELA204098__testmultiplegenomes.RAST.CDS.1705.
- H2O + L alaninylhistidine <-> L-Alanine + L-Histidine in the cytosol. RXN0 6978c (EC 3.4.13.18), encoded by Latilactobacillus_curvatus_ELA204098__testmultiplegenomes.RAST.CDS.1705.
- H2O + L alaninylthreonine <-> L-Alanine + L-Threonine in the cytosol. methionyl aminopeptidase, encoded by Latilactobacillus_curvatus_ELA204098__testmultiplegenomes.RAST.CDS.1705.
- H2O + L glycinylglutamate <-> L-Glutamate + Glycine in the cytosol. methionyl aminopeptidase, encoded by Latilactobacillus_curvatus_ELA204098__testmultiplegenomes.RAST.CDS.1705.
- ATP + L-Glutamate + 10-Formyltetrahydrofolate -> ADP + Phosphate + H+ + 10-Formyltetrahydrofolyl L-glutamate in the cytosol. 10 Formyltetrahydrofolate L glutamate ligase ADP forming (EC 6.3.2.12, 6.3.2.17), encoded by Latilactobacillus_curvatus_ELA204098__testmultiplegenomes.RAST.CDS.1331 and Latilactobacillus_curvatus_ELA204098__testmultiplegenomes.RAST.CDS.1331.
- H2O + L Glycinylmethionine <-> L-Methionine + Glycine in the cytosol. RXN0 6974c (EC 3.4.13.18), encoded by Latilactobacillus_curvatus_ELA204098__testmultiplegenomes.RAST.CDS.1705.
- H2O + glyasp <-> L-Aspartate + Glycine in the cytosol. RXN0 6987c (EC 3.4.13.18), encoded by Latilactobacillus_curvatus_ELA204098__testmultiplegenomes.RAST.CDS.1705.
- H2O + glyasn <-> L-Asparagine + Glycine in the cytosol. methionyl aminopeptidase, encoded by Latilactobacillus_curvatus_ELA204098__testmultiplegenomes.RAST.CDS.1705.
- H2O + L glycinylglutamine <-> L-Glutamine + Glycine in the cytosol. RXN0 6983c (EC 3.4.13.18), encoded by Latilactobacillus_curvatus_ELA204098__testmultiplegenomes.RAST.CDS.1705.
- H2O + glycys <-> Glycine + L-Cysteine in the cytosol. Gly Cys aminopeptidase (EC 3.4.11.2), encoded by Latilactobacillus_curvatus_ELA204098__testmultiplegenomes.RAST.CDS.1705.
- H2O + Glycylleucine <-> Glycine + L-Leucine in the cytosol. Gly Leu aminopeptidase (EC 3.4.11.2), encoded by Latilactobacillus_curvatus_ELA204098__testmultiplegenomes.RAST.CDS.1705.
- H2O + Glycylphenylalanine <-> Glycine + L-Phenylalanine in the cytosol. Gly Phe aminopeptidase (EC 3.4.11.2), encoded by Latilactobacillus_curvatus_ELA204098__testmultiplegenomes.RAST.CDS.1705.
- H2O + glytyr <-> Glycine + L-Tyrosine in the cytosol. Gly Try aminopeptidase (EC 3.4.11.2), encoded by Latilactobacillus_curvatus_ELA204098__testmultiplegenomes.RAST.CDS.1705.
- H2O + Glycylproline -> Glycine + L-Proline in the cytosol. methionyl aminopeptidase, encoded by Latilactobacillus_curvatus_ELA204098__testmultiplegenomes.RAST.CDS.1705.
- H2O + L alaninylleucine -> L-Alanine + L-Leucine in the cytosol. RXN0 6979c (EC 3.4.13.18), encoded by Latilactobacillus_curvatus_ELA204098__testmultiplegenomes.RAST.CDS.1705.
- -> proteinsynth in the cytosol. Protein biosynthesis, encoded by (Latilactobacillus_curvatus_ELA204098__testmultiplegenomes.RAST.CDS.1369 and Latilactobacillus_curvatus_ELA204098__testmultiplegenomes.RAST.CDS.516 and Latilactobacillus_curvatus_ELA204098__testmultiplegenomes.RAST.CDS.1642 and Latilactobacillus_curvatus_ELA204098__testmultiplegenomes.RAST.CDS.706 and Latilactobacillus_curvatus_ELA204098__testmultiplegenomes.RAST.CDS.705 and (Latilactobacillus_curvatus_ELA204098__testmultiplegenomes.RAST.CDS.431 or Latilactobacillus_curvatus_ELA204098__testmultiplegenomes.RAST.CDS.726) and Latilactobacillus_curvatus_ELA204098__testmultiplegenomes.RAST.CDS.198 and Latilactobacillus_curvatus_ELA204098__testmultiplegenomes.RAST.CDS.1065 and Latilactobacillus_curvatus_ELA204098__testmultiplegenomes.RAST.CDS.1381 and Latilactobacillus_curvatus_ELA204098__testmultiplegenomes.RAST.CDS.1373 and Latilactobacillus_curvatus_ELA204098__testmultiplegenomes.RAST.CDS.1368 and Latilactobacillus_curvatus_ELA204098__testmultiplegenomes.RAST.CDS.1064 and Latilactobacillus_curvatus_ELA204098__testmultiplegenomes.RAST.CDS.1376 and Latilactobacillus_curvatus_ELA204098__testmultiplegenomes.RAST.CDS.1524 and Latilactobacillus_curvatus_ELA204098__testmultiplegenomes.RAST.CDS.1394 and Latilactobacillus_curvatus_ELA204098__testmultiplegenomes.RAST.CDS.1400 and Latilactobacillus_curvatus_ELA204098__testmultiplegenomes.RAST.CDS.1649 and Latilactobacillus_curvatus_ELA204098__testmultiplegenomes.RAST.CDS.1375 and Latilactobacillus_curvatus_ELA204098__testmultiplegenomes.RAST.CDS.1526 and Latilactobacillus_curvatus_ELA204098__testmultiplegenomes.RAST.CDS.1651 and Latilactobacillus_curvatus_ELA204098__testmultiplegenomes.RAST.CDS.1379 and Latilactobacillus_curvatus_ELA204098__testmultiplegenomes.RAST.CDS.1337 and Latilactobacillus_curvatus_ELA204098__testmultiplegenomes.RAST.CDS.1378 and Latilactobacillus_curvatus_ELA204098__testmultiplegenomes.RAST.CDS.1632 and Latilactobacillus_curvatus_ELA204098__testmultiplegenomes.RAST.CDS.453 and Latilactobacillus_curvatus_ELA204098__testmultiplegenomes.RAST.CDS.1383 and Latilactobacillus_curvatus_ELA204098__testmultiplegenomes.RAST.CDS.930 and Latilactobacillus_curvatus_ELA204098__testmultiplegenomes.RAST.CDS.33 and Latilactobacillus_curvatus_ELA204098__testmultiplegenomes.RAST.CDS.489 and Latilactobacillus_curvatus_ELA204098__testmultiplegenomes.RAST.CDS.1416 and Latilactobacillus_curvatus_ELA204098__testmultiplegenomes.RAST.CDS.1364 and Latilactobacillus_curvatus_ELA204098__testmultiplegenomes.RAST.CDS.223 and Latilactobacillus_curvatus_ELA204098__testmultiplegenomes.RAST.CDS.229 and Latilactobacillus_curvatus_ELA204098__testmultiplegenomes.RAST.CDS.523 and (Latilactobacillus_curvatus_ELA204098__testmultiplegenomes.RAST.CDS.975 or Latilactobacillus_curvatus_ELA204098__testmultiplegenomes.RAST.CDS.765) and Latilactobacillus_curvatus_ELA204098__testmultiplegenomes.RAST.CDS.725 and Latilactobacillus_curvatus_ELA204098__testmultiplegenomes.RAST.CDS.1004 and Latilactobacillus_curvatus_ELA204098__testmultiplegenomes.RAST.CDS.1370 and Latilactobacillus_curvatus_ELA204098__testmultiplegenomes.RAST.CDS.1653 and Latilactobacillus_curvatus_ELA204098__testmultiplegenomes.RAST.CDS.540 and Latilactobacillus_curvatus_ELA204098__testmultiplegenomes.RAST.CDS.1372 and Latilactobacillus_curvatus_ELA204098__testmultiplegenomes.RAST.CDS.1829 and Latilactobacillus_curvatus_ELA204098__testmultiplegenomes.RAST.CDS.966 and Latilactobacillus_curvatus_ELA204098__testmultiplegenomes.RAST.CDS.1384 and Latilactobacillus_curvatus_ELA204098__testmultiplegenomes.RAST.CDS.1371 and Latilactobacillus_curvatus_ELA204098__testmultiplegenomes.RAST.CDS.154 and Latilactobacillus_curvatus_ELA204098__testmultiplegenomes.RAST.CDS.942 and Latilactobacillus_curvatus_ELA204098__testmultiplegenomes.RAST.CDS.1525 and Latilactobacillus_curvatus_ELA204098__testmultiplegenomes.RAST.CDS.1742 and Latilactobacillus_curvatus_ELA204098__testmultiplegenomes.RAST.CDS.1385 and Latilactobacillus_curvatus_ELA204098__testmultiplegenomes.RAST.CDS.542 and Latilactobacillus_curvatus_ELA204098__testmultiplegenomes.RAST.CDS.257 and Latilactobacillus_curvatus_ELA204098__testmultiplegenomes.RAST.CDS.1401 and Latilactobacillus_curvatus_ELA204098__testmultiplegenomes.RAST.CDS.1382 and Latilactobacillus_curvatus_ELA204098__testmultiplegenomes.RAST.CDS.970 and Latilactobacillus_curvatus_ELA204098__testmultiplegenomes.RAST.CDS.1387 and Latilactobacillus_curvatus_ELA204098__testmultiplegenomes.RAST.CDS.1139 and Latilactobacillus_curvatus_ELA204098__testmultiplegenomes.RAST.CDS.1377 and Latilactobacillus_curvatus_ELA204098__testmultiplegenomes.RAST.CDS.1391 and Latilactobacillus_curvatus_ELA204098__testmultiplegenomes.RAST.CDS.1734 and Latilactobacillus_curvatus_ELA204098__testmultiplegenomes.RAST.CDS.1735 and Latilactobacillus_curvatus_ELA204098__testmultiplegenomes.RAST.CDS.1332 and Latilactobacillus_curvatus_ELA204098__testmultiplegenomes.RAST.CDS.1392 and Latilactobacillus_curvatus_ELA204098__testmultiplegenomes.RAST.CDS.1448 and Latilactobacillus_curvatus_ELA204098__testmultiplegenomes.RAST.CDS.1363 and Latilactobacillus_curvatus_ELA204098__testmultiplegenomes.RAST.CDS.1317 and Latilactobacillus_curvatus_ELA204098__testmultiplegenomes.RAST.CDS.485 and Latilactobacillus_curvatus_ELA204098__testmultiplegenomes.RAST.CDS.1380 and Latilactobacillus_curvatus_ELA204098__testmultiplegenomes.RAST.CDS.292 and Latilactobacillus_curvatus_ELA204098__testmultiplegenomes.RAST.CDS.1374 and Latilactobacillus_curvatus_ELA204098__testmultiplegenomes.RAST.CDS.1230 and Latilactobacillus_curvatus_ELA204098__testmultiplegenomes.RAST.CDS.1386 and Latilactobacillus_curvatus_ELA204098__testmultiplegenomes.RAST.CDS.702) or Latilactobacillus_curvatus_ELA204098__testmultiplegenomes.RAST.CDS.1443 or Latilactobacillus_curvatus_ELA204098__testmultiplegenomes.RAST.CDS.971 or Latilactobacillus_curvatus_ELA204098__testmultiplegenomes.RAST.CDS.965.
- -> dnarep in the cytosol. DNA replication, encoded by Latilactobacillus_curvatus_ELA204098__testmultiplegenomes.RAST.CDS.1240 or (Latilactobacillus_curvatus_ELA204098__testmultiplegenomes.RAST.CDS.524 and Latilactobacillus_curvatus_ELA204098__testmultiplegenomes.RAST.CDS.954 and Latilactobacillus_curvatus_ELA204098__testmultiplegenomes.RAST.CDS.701 and Latilactobacillus_curvatus_ELA204098__testmultiplegenomes.RAST.CDS.960 and Latilactobacillus_curvatus_ELA204098__testmultiplegenomes.RAST.CDS.1644 and Latilactobacillus_curvatus_ELA204098__testmultiplegenomes.RAST.CDS.1647 and Latilactobacillus_curvatus_ELA204098__testmultiplegenomes.RAST.CDS.1648 and Latilactobacillus_curvatus_ELA204098__testmultiplegenomes.RAST.CDS.57 and Latilactobacillus_curvatus_ELA204098__testmultiplegenomes.RAST.CDS.46 and Latilactobacillus_curvatus_ELA204098__testmultiplegenomes.RAST.CDS.80 and Latilactobacillus_curvatus_ELA204098__testmultiplegenomes.RAST.CDS.1063 and Latilactobacillus_curvatus_ELA204098__testmultiplegenomes.RAST.CDS.1650 and Latilactobacillus_curvatus_ELA204098__testmultiplegenomes.RAST.CDS.504 and Latilactobacillus_curvatus_ELA204098__testmultiplegenomes.RAST.CDS.1643 and Latilactobacillus_curvatus_ELA204098__testmultiplegenomes.RAST.CDS.38 and Latilactobacillus_curvatus_ELA204098__testmultiplegenomes.RAST.CDS.47) or Latilactobacillus_curvatus_ELA204098__testmultiplegenomes.RAST.CDS.1732.
- -> rnatrans in the cytosol. RNA transcription, encoded by (Latilactobacillus_curvatus_ELA204098__testmultiplegenomes.RAST.CDS.1361 or Latilactobacillus_curvatus_ELA204098__testmultiplegenomes.RAST.CDS.1360 or Latilactobacillus_curvatus_ELA204098__testmultiplegenomes.RAST.CDS.625) and Latilactobacillus_curvatus_ELA204098__testmultiplegenomes.RAST.CDS.848 and Latilactobacillus_curvatus_ELA204098__testmultiplegenomes.RAST.CDS.1253 and Latilactobacillus_curvatus_ELA204098__testmultiplegenomes.RAST.CDS.1641 and Latilactobacillus_curvatus_ELA204098__testmultiplegenomes.RAST.CDS.1731 and Latilactobacillus_curvatus_ELA204098__testmultiplegenomes.RAST.CDS.847 and Latilactobacillus_curvatus_ELA204098__testmultiplegenomes.RAST.CDS.505 and Latilactobacillus_curvatus_ELA204098__testmultiplegenomes.RAST.CDS.1393 and (Latilactobacillus_curvatus_ELA204098__testmultiplegenomes.RAST.CDS.1361 or Latilactobacillus_curvatus_ELA204098__testmultiplegenomes.RAST.CDS.625 or Latilactobacillus_curvatus_ELA204098__testmultiplegenomes.RAST.CDS.1360).
- Ammonium + Glyoxylate -> H2O + imogly in the cytosol. RXN 13329c, encoded by unknown gene.
- 2 ATP + Reduced-Flavoproteins + 2 Cbi(II) <-> 3 H+ + 2 Inorganic triphosphate + 2 Adenosyl cobinamide + Oxidized-Flavoproteins in the cytosol. R_rxn42230 (EC 2.5.1.17), encoded by Latilactobacillus_curvatus_ELA204098__testmultiplegenomes.RAST.CDS.1352.
- AMP + Inorganic triphosphate <-> ADP + Diphosphate in the cytosol. adenylate kinase Inorganic triphosphate, encoded by Latilactobacillus_curvatus_ELA204098__testmultiplegenomes.RAST.CDS.1389.